One subsystem of 1343064.4 (emmamglass/PATHGENN), a genome-scale metabolic model of Staphylococcus aureus subsp. aureus ST772-MRSA-V: 15 reactions and 14 genes.
The model file names no subsystems; reactions are grouped by the subsystem or pathway that their identifiers have in BiGG, VMH, KEGG or MetaCyc, so a group may be only a fragment of its pathway.
The model names genes by KEGG entries, such as sau:SA1932. These are probably homologs, not this organism's own genes.

1. ATP:pantothenate 4'-phosphotransferase, EC 2.7.1.33, 2.7.1.34
   Pantetheine + ATP ⇌ Phosphopantetheine + ADP + H+  (cytosol)
   Genes: sau:SA1932

2. Pantetheine-Phosphate Adenylyltransferase, EC 2.7.7.3
   ATP + Phosphopantetheine → PPi + Dephospho-CoA  (cytosol)
   Genes: sau:SA0973

3. Dephospho-Coa Kinase, EC 2.7.1.24
   Dephospho-CoA + ATP → ADP + CoA + H+  (cytosol)
   Genes: sau:SA1511

4. ATP:pantothenate 4'-phosphotransferase, EC 2.7.1.33
   N-Pantothenoylcysteine + ATP ⇌ (R)-4'-Phosphopantothenoyl-L-cysteine + ADP + H+  (cytosol)
   Genes: sau:SA1932

5. N-[(R)-4'-Phosphopantothenoyl]-L-cysteine carboxy-lyase, EC 4.1.1.36
   (R)-4'-Phosphopantothenoyl-L-cysteine + H+ → CO2 + Phosphopantetheine  (cytosol)
   Genes: sau:SA1054

6. Acetolactate Synthase, EC 2.2.1.6
   2 Pyruvate + H+ → CO2 + ALCTT  (cytosol)
   Genes: sau:SA1860 or suz:MS7_2066 or suj:SAA6159_02119

7. 2,3-Dihydroxy-3-Methylbutanoate:Nadp+ Oxidoreductase (Isomerizing), EC 1.1.1.86
   ALCTT + NADPH + H+ ⇌ 2,3-Dihydroxy-isovalerate + NADP  (cytosol)
   Genes: sau:SA1861

8. 2,3-Dihydroxy-3-methylbutanoate hydro-lyase, EC 4.2.1.9
   2,3-Dihydroxy-isovalerate → H2O + 3-Methyl-2-oxobutanoate  (cytosol)
   Genes: sau:SA1858

9. 3-CH3-2-OXOBUTANOATE-OH-CH3-XFER-RXN, EC 2.1.2.11
   H2O + 3-Methyl-2-oxobutanoate + 5-10-Methylenetetrahydrofolate ⇌ Tetrahydrofolate + 2-Dehydropantoate  (cytosol)
   Genes: sab:SAB2472c

10. (R)-Pantoate:NADP+ 2-oxidoreductase, EC 1.1.1.169
   Pantoate + NADP ⇌ 2-Dehydropantoate + NADPH + H+  (cytosol)
   Genes: sud:ST398NM01_2495 or suu:M013TW_2577

11. CoA:apo-[acyl-carrier-protein] pantetheinephosphotransferase, EC 2.7.8.-, 2.7.8.7
   apo-ACP + CoA ⇌ Adenosine 3-5-bisphosphate + ACP  (cytosol)
   Genes: sau:SA1875 or scar:DWB96_00655

12. ATP:pantothenate 4-phosphotransferase
   H2O [cytosol] + ATP [cytosol] + PAN [extracellular] → ADP [cytosol] + Phosphate [cytosol] + H+ [cytosol] + PAN [cytosol]

13. ATP:pantothenate 4'-phosphotransferase, EC 2.7.1.33
   PAN + ATP ⇌ 4-phosphopantothenate + ADP + H+  (cytosol)
   Genes: sau:SA1932

14. (R)-4'-Phosphopantothenate:L-Cysteine Ligase, EC 6.3.2.5
   4-phosphopantothenate + CTP + L-Cysteine → PPi + CMP + 2 H+ + (R)-4'-Phosphopantothenoyl-L-cysteine  (cytosol)
   Genes: sau:SA1054

15. Pantothenate amidohydrolase, EC 3.5.1.22
   H2O + PAN → beta-Alanine + Pantoate  (cytosol)

Subsystem: Pantothenate and CoA biosynthesis